Inositol phosphate metabolism in Escherichia coli DEC13E
Subsystem of AGORA2 Escherichia coli DEC13E, a genome-scale metabolic model of Escherichia coli DEC13E, version 2.01. It holds 11 reactions and 10 genes.

1. 1-Phosphatidyl-1D-Myo-Inositol-3, 4-Bisphosphate 4-Phosphohydrolase (HMR_6549), EC 3.1.3.66
   Water + 1-phosphatidyl-1D-myo-inositol 3,4-bisphosphate(5-) → 1-phosphatidyl-1D-myo-inositol 3-phosphate(3-) + hydrogenphosphate  (cytosol)
   Genes: BD77_RS00825

2. Inositol-1, 4, 5-Trisphosphate 3-Kinase (MI145PK)
   ATP + 1D-myo-inositol 1,4,5-trisphosphate(6-) → ADP + proton + 1D-myo-inositol 1,3,4,5-tetrakisphosphate(8-)  (cytosol)
   Genes: BD77_RS17860 or WP_000570540.1

3. Inositol-1, 3, 4, 5-Trisphosphate 5-Phosphatase (MI1345PP)
   Water + 1D-myo-inositol 1,3,4,5-tetrakisphosphate(8-) → 1D-myo-inositol 1,3,4-trisphosphate(6-) + hydrogenphosphate  (cytosol)
   Genes: WP_000589445.1

4. Inositol-1, 4, 5-Trisphosphate 5-Phosphatase (MI145PP)
   Water + 1D-myo-inositol 1,4,5-trisphosphate(6-) → (1R,2R,3R,4R,5R,6S)-2,3,5,6-tetrahydroxy-4-(phosphonatooxy)cyclohexyl phosphate + hydrogenphosphate  (cytosol)
   Genes: WP_000589445.1

5. Myo-Inositol 1-Phosphatase (MI1PP), EC 3.1.3.25
   Water + 1D-myo-inositol 1-phosphate(2-) → myo-inositol + hydrogenphosphate  (cytosol)
   Genes: BD77_RS09295

6. Inositol-3, 4-Bisphosphate 4-Phosphatase (MI34PP), EC 3.1.3.66
   Water + 1D-myo-Inositol 3,4-bisphosphate → 1D-myo-inositol 3-phosphate(2-) + hydrogenphosphate  (cytosol)
   Genes: BD77_RS00825

7. Myo-Inositol 3-Phosphatase (MI3PP), EC 3.1.3.25
   Water + 1D-myo-inositol 3-phosphate(2-) → myo-inositol + hydrogenphosphate  (cytosol)
   Genes: BD77_RS09295

8. Myo-Inositol 4-Phosphatase (MI4PP), EC 3.1.3.25
   Water + 1D-myo-inositol 4-phosphate(2-) → myo-inositol + hydrogenphosphate  (cytosol)
   Genes: BD77_RS09295

9. myo-Inositol-hexakisphosphate 6-phosphohydrolase (MINOHPPH)
   Water + myo-inositol hexakisphosphate(12-) ⇌ myo-inositol 1,3,4,5,6-pentakisphosphate(10-) + hydrogenphosphate  (cytosol)
   Genes: WP_001132955.1 or BD77_RS00105

10. Phosphatidylinositol-3,4,5-trisphosphate 3-phosphohydrolase (PITPPH)
   Water + 1-phosphatidyl-1D-myo-inositol 3,4,5-trisphosphate(7-) ⇌ phosphatidylinositol 4,5-bisphosphate + hydrogenphosphate  (cytosol)
   Genes: WP_000491507.1

11. ATP:1-phosphatidyl-1D-myo-inositol-4-phosphate 5-phosphotransferase (PMIPPT)
   ATP + 1-phosphatidyl-1D-myo-inositol 4-phosphate(3-) ⇌ ADP + proton + phosphatidylinositol 4,5-bisphosphate  (cytosol)
   Genes: WP_000193393.1 or WP_000818618.1